One subsystem of Gut microbiome atlas model msp_0299, a genome-scale metabolic model of [Eubacterium] ramulus (metagenomic species pangenome msp_0299): 39 reactions.
The model file names no subsystems; reactions are grouped by the subsystem or pathway that their identifiers have in BiGG, VMH, KEGG or MetaCyc, so a group may be only a fragment of its pathway.

reaction | equation | compartment | EC | gene rule | PMID
Acetyl-CoA:carbon-dioxide ligase (ADP-forming) | ATP + Acetyl-CoA + H2CO3 <-> ADP + Phosphate + H+ + Malonyl-CoA | cytosol | 6.4.1.2 | - | -
malonyl-ACP:[acyl-carrier-protein] transferase | Malonyl-CoA + ACP <-> CoA + Malonyl-acyl-carrierprotein- | cytosol | 2.3.1.0, 2.3.1.39, 2.3.1.85, 2.3.1.86 | - | -
Octanoyl-[acyl-carrier protein]:malonyl-[acyl-carrier-protein] | H+ + Octanoyl-ACP + Malonyl-acyl-carrierprotein- -> CO2 + 3-oxodecanoyl-acp + ACP | cytosol | 2.3.1.41, 2.3.1.85, 2.3.1.86, 2.3.1.179, 2.3.1.180 | - | -
(3R)-3-Hydroxydecanoyl-[acyl-carrier-protein]:NADP+ oxidoreductase | NADPH + H+ + 3-oxodecanoyl-acp -> NADP + (R)-3-Hydroxydecanoyl-[acyl-carrier protein] | cytosol | 1.1.1.100, 2.3.1.85, 2.3.1.86 | - | -
(3R)-3-Hydroxybutanoyl-[acyl-carrier-protein] hydro-lyase | (R)-3-Hydroxydecanoyl-[acyl-carrier protein] <-> H2O + (2E)-Decenoyl-[acp] | cytosol | 2.3.1.85, 2.3.1.86, 4.2.1.58, 4.2.1.60, 4.2.1.61 | - | -
Decanoyl-[acyl-carrier protein]:malonyl-CoA | NADH + H+ + (2E)-Decenoyl-[acp] -> NAD + Decanoyl-ACP | cytosol | 1.3.1.9, 2.3.1.86 | - | -
Decanoyl-[acyl-carrier protein]:malonyl-[acyl-carrier-protein] | H+ + Decanoyl-ACP + Malonyl-acyl-carrierprotein- -> CO2 + 3-oxododecanoyl-acp + ACP | cytosol | 2.3.1.41, 2.3.1.85, 2.3.1.86, 2.3.1.179, 2.3.1.180 | - | -
(3R)-3-Hydroxydodecanoyl-[acyl-carrier-protein]:NADP+ oxidoreductase | NADPH + H+ + 3-oxododecanoyl-acp -> NADP + D-3-Hydroxydodecanoyl-[acp] | cytosol | 1.1.1.100, 2.3.1.85, 2.3.1.86 | - | -
(3R)-3-Hydroxybutanoyl-[acyl-carrier-protein] hydro-lyase | D-3-Hydroxydodecanoyl-[acp] <-> H2O + (2E)-Dodecenoyl-[acp] | cytosol | 2.3.1.85, 2.3.1.86, 4.2.1.58, 4.2.1.60, 4.2.1.61 | - | -
Dodecanoyl-[acyl-carrier protein]:malonyl-CoA | NADH + H+ + (2E)-Dodecenoyl-[acp] -> NAD + Dodecanoyl-ACP | cytosol | 1.3.1.9, 2.3.1.86 | - | -
dodecanoyl-[acyl-carrier-protein]:malonyl-[acyl-carrier-protein] | H+ + Dodecanoyl-ACP + Malonyl-acyl-carrierprotein- -> CO2 + 3-oxotetradecanoyl-acp + ACP | cytosol | 2.3.1.41, 2.3.1.85, 2.3.1.86, 2.3.1.179, 2.3.1.180 | - | -
(3R)-3-Hydroxytetradecanoyl-[acyl-carrier-protein]:NADP+ | NADPH + H+ + 3-oxotetradecanoyl-acp -> NADP + HMA | cytosol | 1.1.1.100, 2.3.1.85, 2.3.1.86 | - | -
(3R)-3-Hydroxypalmitoyl-[acyl-carrier-protein] hydro-lyase | HMA <-> H2O + (2E)-Tetradecenoyl-[acp] | cytosol | 2.3.1.85, 2.3.1.86, 4.2.1.61 | - | -
Tetradecanoyl-[acyl-carrier protein]:malonyl-CoA | NADH + H+ + (2E)-Tetradecenoyl-[acp] -> NAD + Myristoyl-ACP | cytosol | 1.3.1.9, 2.3.1.86 | - | -
Tetradecanoyl-[acyl-carrier protein]:malonyl-[acyl-carrier-protein] | H+ + Myristoyl-ACP + Malonyl-acyl-carrierprotein- -> CO2 + 3-oxohexadecanoyl-acp + ACP | cytosol | 2.3.1.41, 2.3.1.85, 2.3.1.86, 2.3.1.179, 2.3.1.180 | - | -
(3R)-3-Hydroxypalmitoyl-[acyl-carrier-protein]:NADP+ oxidoreductase | NADPH + H+ + 3-oxohexadecanoyl-acp -> NADP + R-3-hydroxypalmitoyl-acyl-carrierprotein- | cytosol | 1.1.1.100, 2.3.1.85, 2.3.1.86 | - | -
(3R)-3-Hydroxypalmitoyl-[acyl-carrier-protein] hydro-lyase | R-3-hydroxypalmitoyl-acyl-carrierprotein- <-> H2O + (2E)-Hexadecenoyl-[acp] | cytosol | 2.3.1.85, 2.3.1.86, 4.2.1.61 | - | -
Hexadecanoyl-[acyl-carrier protein]:malonyl-CoA | NADH + H+ + (2E)-Hexadecenoyl-[acp] -> NAD + hexadecanoyl-acp | cytosol | 1.3.1.9, 2.3.1.86 | - | -
Dodecanoyl-[acyl-carrier-protein] hydrolase | H2O + Dodecanoyl-ACP -> H+ + ddca + ACP | cytosol | 3.1.2.21, 3.1.2.14 | - | -
fatty-acyl-ACP hydrolase | H2O + Decanoyl-ACP -> H+ + Decanoate + ACP | cytosol | 3.1.2.14, 3.1.2.- | - | -
butyryl-[acyl-carrier protein]:malonyl-[acyl-carrier-protein] | H+ + Butyryl-ACP + Malonyl-acyl-carrierprotein- -> CO2 + 3-Oxohexanoyl-[acp] + ACP | cytosol | 2.3.1.41, 2.3.1.85, 2.3.1.86, 2.3.1.179, 2.3.1.180 | - | -
(3R)-3-Hydroxyhexanoyl-[acyl-carrier-protein]:NADP+ oxidoreductase | NADPH + H+ + 3-Oxohexanoyl-[acp] -> NADP + D-3-Hydroxyhexanoyl-[acp] | cytosol | 1.1.1.100, 2.3.1.85, 2.3.1.86 | - | -
(3R)-3-Hydroxybutanoyl-[acyl-carrier-protein] hydro-lyase | D-3-Hydroxyhexanoyl-[acp] <-> H2O + (2E)-Hexenoyl-[acp] | cytosol | 2.3.1.85, 2.3.1.86, 4.2.1.58 | - | -
Hexanoyl-[acyl-carrier protein]:malonyl-CoA | NADH + H+ + (2E)-Hexenoyl-[acp] -> NAD + Hexanoyl-ACP | cytosol | 1.3.1.9, 2.3.1.86 | - | -
hexanoyl-[acyl-carrier protein]:malonyl-[acyl-carrier-protein] | H+ + Hexanoyl-ACP + Malonyl-acyl-carrierprotein- -> CO2 + 3-oxooctanoyl-acp + ACP | cytosol | 2.3.1.41, 2.3.1.85, 2.3.1.86, 2.3.1.179, 2.3.1.180 | - | -
(3R)-3-Hydroxyoctanoyl-[acyl-carrier-protein]:NADP+ oxidoreductase | NADPH + H+ + 3-oxooctanoyl-acp -> NADP + (R)-3-Hydroxyoctanoyl-[acyl-carrier protein] | cytosol | 1.1.1.100, 2.3.1.85, 2.3.1.86 | - | -
(3R)-3-Hydroxybutanoyl-[acyl-carrier-protein] hydro-lyase | (R)-3-Hydroxyoctanoyl-[acyl-carrier protein] <-> H2O + (2E)-Octenoyl-[acp] | cytosol | 2.3.1.85, 2.3.1.86, 4.2.1.58, 4.2.1.59, 4.2.1.61 | - | -
Octanoyl-[acyl-carrier protein]:malonyl-CoA | NADH + H+ + (2E)-Octenoyl-[acp] -> NAD + Octanoyl-ACP | cytosol | 1.3.1.9, 2.3.1.86 | - | -
fatty-acyl-ACP hydrolase | H2O + Octanoyl-ACP -> H+ + octanoate + ACP | cytosol | 3.1.2.14, 3.1.2.- | - | -
Acyl-[acyl-carrier-protein]:malonyl-[acyl-carrier-protein] | H+ + Malonyl-acyl-carrierprotein- + Acetyl-ACP -> CO2 + Acetoacetyl-ACP + ACP | cytosol | 2.3.1.41, 2.3.1.85, 2.3.1.86, 2.3.1.179, 2.3.1.180 | - | -
(3R)-3-Hydroxybutanoyl-[acyl-carrier protein]:NADP+ oxidoreductase | NADP + (R)-3-Hydroxybutanoyl-[acyl-carrier protein] <-> NADPH + H+ + Acetoacetyl-ACP | cytosol | 1.1.1.100, 2.3.1.85, 2.3.1.86 | - | -
Palmitate:CoA ligase (AMP-forming) | ATP + CoA + H+ + Palmitate -> PPi + AMP + Palmitoyl-CoA | cytosol | 6.2.1.3 | - | -
(3R)-3-Hydroxybutanoyl-[acyl-carrier-protein] hydro-lyase | (R)-3-Hydroxybutanoyl-[acyl-carrier protein] <-> H2O + But-2-enoyl-[acyl-carrier protein] | cytosol | 4.2.1.58 | - | -
Butyryl-[acyl-carrier protein]:malonyl-CoA | NADH + H+ + But-2-enoyl-[acyl-carrier protein] -> NAD + Butyryl-ACP | cytosol | 1.3.1.9, 2.3.1.86 | - | -
Oleoyl-[acyl-carrier-protein] hydrolase | H2O + Octadecenoyl-ACP -> H+ + Oleate + ACP | cytosol | 3.1.2.14 | - | -
3oxoacyl-acp reductase (c18:0) | NADPH + H+ + 3-Oxostearoyl-[acp] -> NADP + 3-Hydroxystearoyl-[acp] | cytosol | 1.1.1.100 | - | -
3hydroxyacyl-acp dehydratase (c18:0) | H2O + (2E)-Octadecenoyl-[acp] -> 3-Hydroxystearoyl-[acp] | cytosol | 4.2.1.- | - | -
rxn07579 | NADH + H+ + (2E)-Octadecenoyl-[acp] -> NAD + Stearoyl-[acyl-carrier protein] | cytosol | 1.3.1.- | - | -
fatty-acyl-ACP hydrolase | H2O + Octadecanoyl-ACP -> H+ + ocdca + ACP | cytosol | 3.1.2.14 | - | -

Subsystem: Fatty acid biosynthesis